A KEGG organism pathway
Organism: Halorubrum sp. CBA1229 (Prokaryotes > Archaea > Methanobacteriota > Halorubrum)
The steps and any description are KEGG's general ones. This genome's genes are matched to them by orthology.

[Genes]
* Hrr1229_001760: serine acetyltransferase [K00640; EC 2.3.1.30]

The pathway described above: Exopolysaccharide biosynthesis - Halorubrum sp. CBA1229
KEGG pathway halq00543
Class: Metabolism > Glycan biosynthesis and metabolism
